4-hydroxyacetophenone degradation in an organism or community that the file does not name
Subsystem of GCA_900200035.1 (dienerlab/2026_strain_course), a genome-scale metabolic model of an organism or community that the file does not name. It holds 4 reactions and 13 genes.

- H2O + NAD + 4-Hydroxymuconic semialdehyde -> 2 H+ + NADH + Maleylacetate in the cytosol. 4-Hydroxymuconic-semialdehyde:NAD+ oxidoreductase (EC 1.2.1.61), encoded by FZTC01000010_1_132 or FZTC01000010_1_88 or FZTC01000012_1_65 or FZTC01000014_1_61 or FZTC01000014_1_76 or FZTC01000015_1_42 or FZTC01000015_1_516 or FZTC01000017_1_115 or FZTC01000019_1_121 or FZTC01000019_1_164 or FZTC01000019_1_171 or FZTC01000019_1_464 or FZTC01000019_1_53.
- H+ + NADH + Maleylacetate -> NAD + 3-Oxoadipate in the cytosol. 3-oxoadipate:NAD+ oxidoreductase (EC 1.3.1.32), encoded by FZTC01000010_1_132 or FZTC01000010_1_88 or FZTC01000012_1_65 or FZTC01000014_1_61 or FZTC01000014_1_76 or FZTC01000015_1_42 or FZTC01000015_1_516 or FZTC01000017_1_115 or FZTC01000019_1_121 or FZTC01000019_1_164 or FZTC01000019_1_171 or FZTC01000019_1_464 or FZTC01000019_1_53.
- H+ + NADPH + Maleylacetate -> NADP + 3-Oxoadipate in the cytosol. 3-oxoadipate:NADP+ oxidoreductase (EC 1.3.1.32), encoded by FZTC01000010_1_132 or FZTC01000010_1_88 or FZTC01000012_1_65 or FZTC01000014_1_61 or FZTC01000014_1_76 or FZTC01000015_1_42 or FZTC01000015_1_516 or FZTC01000017_1_115 or FZTC01000019_1_121 or FZTC01000019_1_164 or FZTC01000019_1_171 or FZTC01000019_1_464 or FZTC01000019_1_53.
- H+ + NADH + 5-Methylmaleylacetate -> NAD + 2-Methyl-3-oxoadipate in the cytosol. maleylacetate reductase (EC 1.3.1.32), encoded by FZTC01000010_1_132 or FZTC01000010_1_88 or FZTC01000012_1_65 or FZTC01000014_1_61 or FZTC01000014_1_76 or FZTC01000015_1_42 or FZTC01000015_1_516 or FZTC01000017_1_115 or FZTC01000019_1_121 or FZTC01000019_1_164 or FZTC01000019_1_171 or FZTC01000019_1_464 or FZTC01000019_1_53.